Alanine, aspartate and glutamate metabolism in Turicimonas muris (metagenomic species pangenome msp_0618)
Subsystem of Gut microbiome atlas model msp_0618, a genome-scale metabolic model of Turicimonas muris (metagenomic species pangenome msp_0618). It holds 10 reactions.
The model file names no subsystems; reactions are grouped by the subsystem or pathway that their identifiers have in BiGG, VMH, KEGG or MetaCyc, so a group may be only a fragment of its pathway.

1. L-Glutamate:NADP+ oxidoreductase (deaminating) (rxn00184), EC 1.4.1.3, 1.4.1.4
   NADPH + NH3 + 2-Oxoglutarate + H+ → H2O + NADP + L-Glutamate  (cytosol)

2. L-Glutamate:ammonia ligase (ADP-forming) (rxn00187), EC 6.3.1.2
   ATP + NH3 + L-Glutamate → ADP + Phosphate + L-Glutamine + H+  (cytosol)

3. L-Glutamate:NADP+ oxidoreductase (transaminating) (rxn00085), EC 1.4.1.13
   NADPH + 2-Oxoglutarate + L-Glutamine + H+ → NADP + 2 L-Glutamate  (cytosol)

4. L-Glutamine amidohydrolase (rxn00189), EC 3.5.1.2, 3.5.1.38, 6.3.5.5
   H2O + L-Glutamine → NH3 + L-Glutamate  (cytosol)

5. L-Glutamine:D-fructose-6-phosphate aminotransferase (hexose (rxn00555), EC 2.6.1.16
   L-Glutamine + D-fructose-6-phosphate → L-Glutamate + D-Glucosamine phosphate  (cytosol)

6. L-Asparagine amidohydrolase (rxn00342), EC 3.5.1.1, 3.5.1.38
   H2O + L-Asparagine → NH3 + L-Aspartate  (cytosol)

7. L-Aspartate ammonia-lyase (rxn00347), EC 3.5.1.38, 4.3.1.1
   L-Aspartate → NH3 + Fumarate  (cytosol)

8. L-Aspartate racemase (rxn00348), EC 5.1.1.13
   L-Aspartate ⇌ D-Aspartate  (cytosol)

9. L-Citrulline:L-aspartate ligase (AMP-forming) (rxn01434), EC 6.3.4.5
   ATP + L-Aspartate + Citrulline ⇌ PPi + AMP + L-Argininosuccinate  (cytosol)

10. N-(L-Argininosuccinate) arginie-lyase (rxn00802), EC 4.3.2.1
   L-Argininosuccinate → L-Arginine + Fumarate  (cytosol)